Pathway: Homologous recombination - Sulfitobacter sp. PM12
KEGG pathway sulp03440
Organism: Sulfitobacter sp. PM12 (Prokaryotes > Bacteria > Alphaproteobacteria > Sulfitobacter)
Projected from a reference pathway through KEGG orthologs, so not all of it need apply to this organism.
Only part of this genome's gene assignments is listed here.
Class: Genetic Information Processing > Replication and repair

Homologous recombination (HR) is essential for the accurate repair of DNA double-strand breaks (DSBs), potentially lethal lesions. HR takes place in the late S-G2 phase of the cell cycle and involves the generation of a single-stranded region of DNA, followed by strand invasion, formation of a Holliday junction, DNA synthesis using the intact strand as a template, branch migration and resolution. It is investigated that RecA/Rad51 family proteins play a central role. The breast cancer susceptibility protein Brca2 and the RecQ helicase BLM (Bloom syndrome mutated) are tumor suppressors that maintain genome integrity, at least in part, through HR.

Genes
- pnp (AADW22_00495): polyribonucleotide nucleotidyltransferase [K00962; EC 2.7.7.8]
- ruvC (AADW22_04585): crossover junction endodeoxyribonuclease RuvC [K01159; EC 3.1.21.10]
- dnaG (AADW22_12405): DNA primase [K02316; EC 2.7.7.101]
- polA (AADW22_01070): DNA polymerase I [K02335; EC 2.7.7.7]
- dnaE (AADW22_05750): DNA polymerase III subunit alpha [K02337; EC 2.7.7.7]
- dnaN (AADW22_00010): DNA polymerase III subunit beta [K02338; EC 2.7.7.7]
- holA (AADW22_00755): DNA polymerase III subunit delta [K02340; EC 2.7.7.7]
- dnaQ (AADW22_01895): DNA polymerase III subunit epsilon [K02342; EC 2.7.7.7]
- ruvB (AADW22_04595): holliday junction DNA helicase RuvB [K03551; EC 5.6.2.4]
- recA (AADW22_08475): recombination protein RecA [K03553]
- recO (AADW22_14260): DNA repair protein RecO (recombination protein O) [K03584]
- recF (AADW22_00015): DNA replication and repair protein RecF [K03629]
- recN (AADW22_11635): DNA repair protein RecN (Recombination protein N) [K03631]
- recQ (AADW22_01115): ATP-dependent DNA helicase RecQ [K03654; EC 5.6.2.4]
- recG (AADW22_09470): ATP-dependent DNA helicase RecG [K03655; EC 5.6.2.4]
- AADW22_04560: primosomal protein N' [K04066; EC 5.6.2.4]
- recJ (AADW22_07085): single-stranded-DNA-specific exonuclease [K07462; EC 3.1.-.-]
- addA (AADW22_01840): ATP-dependent helicase/nuclease subunit A [K16898; EC 5.6.2.4, 3.1.-.-]
